Coenzyme M Biosynthesis in Methanosarcina acetivorans C2A
Subsystem of maranas_iVS941_2.sbml3 (dengxiao01/model_contorl), a genome-scale metabolic model of Methanosarcina acetivorans C2A. It holds 3 reactions.
The model file names no subsystems; reactions are grouped by the subsystem or pathway that their identifiers have in BiGG, VMH, KEGG or MetaCyc, so a group may be only a fragment of its pathway.

reaction | equation | compartment | EC | gene rule | PMID
mnxr104308c3 | NADH + 2-sulfomethyl-L-thioproline => sulfoethylcysteine + NAD(+) | cytoplasm | - | - | -
mnxr96847c3 | sulfoethylcysteine + H2O => pyruvate + coenzyme M + NH4(+) | cytoplasm | - | - | -
mnxr104480c3 | H(+) + 3-sulfopyruvate => CO2 + sulfoacetaldehyde | cytoplasm | 4.1.1.79 | - | -